AGORA2 Bacillus cereus BAG1X2 3: Ascorbate and aldarate metabolism
Organism: Bacillus cereus BAG1X2 3
5 reactions and 10 genes.

1. galactarate dehydratase (GALCTD), EC 4.2.1.42
   D-Galactarate -> 5-Dehydro-4-deoxy-D-glucarate + Water  (cytosol)
   Genes: ICM_RS09580 or ICM_RS25770 or ICM_RS28735 or WP_016082449.1 or WP_016081523.1 or ICM_RS03105 or WP_016083395.1
   MetaNetX MNXR2498

2. 5-Dehydro-4-deoxy-D-glucarate hydro-lyase (decarboxylating), irreversible (D4DGCDi)
   5-Dehydro-4-deoxy-D-glucarate + proton -> 2,5-Dioxopentanoate + Carbon dioxide + Water  (cytosol)
   Genes: WP_016080883.1

3. L-gulono-1,4-lactone oxidase (EC 1.1.3.8) (GULLACO)
   L-ascorbate + proton <-> L-xylo-Hexulonolactone  (cytosol)
   Genes: ICM_RS29650
   MetaNetX MNXR93671

4. L-gulono-1,4-lactone oxidase (EC 1.1.3.8) (GULLACOX)
   L-gulono-1,4-lactone + O2 -> Hydrogen peroxide + L-xylo-Hexulonolactone  (cytosol)
   Genes: ICM_RS29650
   MetaNetX MNXR5634

5. L-Gulono-1,4-lactone lactonohydrolase (LGCN14LACH)
   L-gulono-1,4-lactone + Water <-> L-gulonate + proton  (cytosol)
   Genes: WP_016079517.1